Cardiolipin Biosynthesis CL(14:1(9Z)/15:0/18:1(9Z)/20:0) (SMP0097158, PW098181)

Organism: Drosophila melanogaster
Category: Metabolite Pathway / Metabolic

Summary
Cardiolipin (CL) is an important component of the inner mitochondrial membrane where it constitutes about 20% of the total lipid composition. It is essential for the optimal function of numerous enzymes that are involved in mitochondrial energy metabolism (Wikipedia). Cardiolipin biosynthesis occurs mainly in the mitochondria, but there also exists an alternative synthesis route for CDP-diacylglycerol that takes place in the endoplasmic reticulum. This second route may supplement this pathway. All membrane-localized enzymes are coloured dark green in the image. First, dihydroxyacetone phosphate (or glycerone phosphate) from glycolysis is used by the cytosolic enzyme glycerol-3-phosphate dehydrogenase [NAD(+)] to synthesize sn-glycerol 3-phosphate. Second, the mitochondrial outer membrane enzyme glycerol-3-phosphate acyltransferase esterifies an acyl-group to the sn-1 position of sn-glycerol 3-phosphate to form 1-acyl-sn-glycerol 3-phosphate (lysophosphatidic acid or LPA). Third, the enzyme 1-acyl-sn-glycerol-3-phosphate acyltransferase converts LPA into phosphatidic acid (PA or 1,2-diacyl-sn-glycerol 3-phosphate) by esterifying an acyl-group to the sn-2 position of the glycerol backbone. PA is then transferred to the inner mitochondrial membrane to continue cardiolipin synthesis. Fourth, magnesium-dependent phosphatidate cytidylyltransferase catalyzes the conversion of PA into CDP-diacylglycerol. Fifth, CDP-diacylglycerol--glycerol-3-phosphate 3-phosphatidyltransferase synthesizes phosphatidylglycerophosphate (PGP). Sixth, phosphatidylglycerophosphatase and protein-tyrosine phosphatase dephosphorylates PGP to form phosphatidylglycerol (PG). Last, cardiolipin synthase catalyzes the synthesis of cardiolipin by transferring a phosphatidyl group from a second CDP-diacylglycerol to PG. It requires a divalent metal cation cofactor.

Proteins
Phosphatidate cytidylyltransferase (CdsA-RA, B6IDT4); BcDNA.GH07066 (mino, Q9Y137); 1-acyl-sn-glycerol-3-phosphate acyltransferase (Agpat1, Q9VYJ4); Glycerol-3-phosphate dehydrogenase [NAD(+)], cytoplasmic (Gpdh, Q9VML0); CDP-diacylglycerol--glycerol-3-phosphate 3-phosphatidyltransferase (PL D, Q9VE36); Phosphatidylglycerophosphatase and protein-tyrosine phosphatase 1 (PTPMT1, Q9VCI6); Probable cardiolipin synthase (CMP-forming) (CLS, Q9VBN4)

Metabolites
CDP-DG(14:1(9Z)/15:0); CDP-DG(18:1(9Z)/20:0); CL(14:1(9Z)/15:0/18:1(9Z)/20:0); Coenzyme A; Cytidine monophosphate; Cytidine triphosphate; Dihydroxyacetone phosphate; Glycerol 3-phosphate; Hydrogen Ion; LPA(14:1(9Z)/0:0); Myristoleoyl-CoA; NAD; NADH; PA(14:1(9Z)/15:0); PG(14:1(9Z)/15:0); PGP(14:1(9Z)/15:0); Pentadecanoyl-CoA; Phosphate; Pyrophosphate; Water

Reactions and transport
1. NADH + Dihydroxyacetone phosphate + Hydrogen Ion => NAD + Glycerol 3-phosphate; catalyst: Glycerol-3-phosphate dehydrogenase [NAD(+)], cytoplasmic (Gpdh)
2. Myristoleoyl-CoA + Glycerol 3-phosphate => Coenzyme A + LPA(14:1(9Z)/0:0); catalyst: BcDNA.GH07066 (mino)
3. Pentadecanoyl-CoA + LPA(14:1(9Z)/0:0) => Coenzyme A + PA(14:1(9Z)/15:0); catalyst: 1-acyl-sn-glycerol-3-phosphate acyltransferase (Agpat1)
4. Transport: PA(14:1(9Z)/15:0) [Mitochondrial Outer Membrane] => PA(14:1(9Z)/15:0) [Mitochondrial Inner Membrane]
5. Cytidine triphosphate + PA(14:1(9Z)/15:0) => CDP-DG(14:1(9Z)/15:0) + Pyrophosphate; catalyst: Phosphatidate cytidylyltransferase (CdsA-RA); EC 2.7.7.41
6. CDP-DG(14:1(9Z)/15:0) + Glycerol 3-phosphate => Cytidine monophosphate + PGP(14:1(9Z)/15:0); catalyst: CDP-diacylglycerol--glycerol-3-phosphate 3-phosphatidyltransferase (PL D); EC 2.7.8.5
7. Water + PGP(14:1(9Z)/15:0) => PG(14:1(9Z)/15:0) + Phosphate; catalyst: Phosphatidylglycerophosphatase and protein-tyrosine phosphatase 1 (PTPMT1)
8. CDP-DG(18:1(9Z)/20:0) + PG(14:1(9Z)/15:0) => Cytidine monophosphate + CL(14:1(9Z)/15:0/18:1(9Z)/20:0); catalyst: Probable cardiolipin synthase (CMP-forming) (CLS)

Linked pathways
Glycolysis via Dihydroxyacetone phosphate

References
PMID 21676256, PMID 22409430, PMID 21985965, PMID 10731132, PMID 12537568, PMID 12537572